568813.3 (emmamglass/Bacterial_Pathogens_GENRE_Database): Fatty acid elongation
Organism: Streptococcus suis SC84
8 reactions and 2 genes.
The model file names no subsystems; reactions are grouped by the subsystem or pathway that their identifiers have in BiGG, VMH, KEGG or MetaCyc, so a group may be only a fragment of its pathway.
Gene identifiers with a prefix, such as dex:HWD60_13890, appear to be sequence matches in KEGG and can belong to other species.

- (S)-Hydroxyoctanoyl-CoA <-> (2E)-Octenoyl-CoA + H2O in the cytosol. Enoyl-Coa Hydratase (C8:0) (EC 4.2.1.17, 4.2.1.74), encoded by dex:HWD60_13890.
- (S)-Hydroxyhexanoyl-CoA <-> (2E)-Hexenoyl-CoA + H2O in the cytosol. Enoyl-Coa Hydratase (C6:0) (EC 4.2.1.-, 4.2.1.17, 4.2.1.74), encoded by dex:HWD60_13890.
- (S)-3-Hydroxytetradecanoyl-CoA <-> (2E)-Tetradecenoyl-CoA + H2O in the cytosol. Enoyl-Coa Hydratase (C14:0) (EC 4.2.1.17, 4.2.1.74), encoded by dex:HWD60_13890.
- (S)-3-Hydroxydodecanoyl-CoA <-> (2E)-Dodecenoyl-CoA + H2O in the cytosol. Enoyl-Coa Hydratase (C12:0) (EC 4.2.1.17, 4.2.1.74), encoded by dex:HWD60_13890.
- (S)-Hydroxydecanoyl-CoA <-> (2E)-Decenoyl-CoA + H2O in the cytosol. Enoyl-Coa Hydratase (C10:0) (EC 4.2.1.17, 4.2.1.74), encoded by dex:HWD60_13890.
- (S)-3-Hydroxyacyl-CoA <-> trans-2-Enoyl-CoA + H2O in the cytosol. (3S)-3-Hydroxyacyl-CoA hydro-lyase (EC 4.2.1.-, 4.2.1.134, 4.2.1.17), encoded by dex:HWD60_13890.
- (S)-3-Hydroxyhexadecanoyl-CoA <-> (2E)-Hexadecenoyl-CoA + H2O in the cytosol. Enoyl-Coa Hydratase (C16:0) (EC 4.2.1.17, 4.2.1.74), encoded by dex:HWD60_13890.
- Acetyl-CoA + Butyryl-CoA <-> 3-Oxohexanoyl-CoA + CoA in the cytosol. Acetyl-Coa C-Acyltransferase, Putative / 3-Ketoacyl-Coa Thiolase, Putative (EC 2.3.1.16, 2.3.1.9), encoded by ssb:SSUBM407_1528.

Genes: dex:HWD60_13890, ssb:SSUBM407_1528